Organism: Mus musculus
Category: Metabolite Pathway / Metabolic

Summary:
A triglyceride (TG, triacylglycerol, TAG, or triacylglyceride) is an ester derived from glycerol and three fatty acids. Triglycerides are the main constituents of body fat in humans and other animals, as well as vegetable fat. They are also present in the blood to enable the bidirectional transference of adipose fat and blood glucose from the liver, and are a major component of human skin oils. (Wikipedia) De novo biosynthesis of triglycerides is also known as the phosphatidic acid pathway, and it is mainly associated with the liver and adipose tissue. All membrane-localized enzymes are coloured dark green in the image. First, dihydroxyacetone phosphate (or glycerone phosphate) from glycolysis is used by the cytosolic enzyme glycerol-3-phosphate dehydrogenase [NAD(+)] to synthesize sn-glycerol 3-phosphate. Second, the mitochondrial outer membrane enzyme glycerol-3-phosphate acyltransferase esterifies an acyl-group to the sn-1 position of sn-glycerol 3-phosphate to form 1-acyl-sn-glycerol 3-phosphate (lysophosphatidic acid or LPA). The next three steps are localized to the endoplasmic reticulum membrane. The enzyme 1-acyl-sn-glycerol-3-phosphate acyltransferase converts LPA into phosphatidic acid (1,2-diacyl-sn-glycerol 3-phosphate) by esterifying an acyl-group to the sn-2 position of the glycerol backbone. Next, magnesium-dependent phosphatidate phosphatase catalyzes the conversion of phosphatidic acid into diacylglycerol. Last, the enzyme diacylglycerol O-acyltransferase synthesizes triacylglycerol from diacylglycerol and a fatty acyl-CoA.

Proteins:
Glycerol-3-phosphate dehydrogenase [NAD(+)], cytoplasmic (Gpd1, P13707)

Metabolites:
Anteisoheneicosanoyl-CoA; Anteisotridecanoyl-CoA; Coenzyme A; DG(a-21:0/a-13:0/0:0); Dihydroxyacetone phosphate; Glycerol 3-phosphate; Hydrogen Ion; Lauroyl-CoA; LysoPA(a-21:0/0:0); NAD; NADH; PA(a-21:0/a-13:0); Phosphate; TG(a-21:0/a-13:0/12:0); Water

Reactions among these elements:
1. Dihydroxyacetone phosphate + NADH => Glycerol 3-phosphate + NAD; catalysed by Glycerol-3-phosphate dehydrogenase [NAD(+)], cytoplasmic (Gpd1)
2. Anteisoheneicosanoyl-CoA + Glycerol 3-phosphate => Coenzyme A + LysoPA(a-21:0/0:0); catalysed by Glycerol-3-phosphate acyltransferase (Gpam)
3. LysoPA(a-21:0/0:0) + Anteisotridecanoyl-CoA => Coenzyme A + PA(a-21:0/a-13:0); catalysed by 1-Acyl-sn-glycerol-3-phosphate acyltransferase (Agpat2)
4. PA(a-21:0/a-13:0) + Water => DG(a-21:0/a-13:0/0:0) + Phosphate; catalysed by Phosphatidate phosphatase (Lpin1)
5. DG(a-21:0/a-13:0/0:0) + Lauroyl-CoA => TG(a-21:0/a-13:0/12:0) + Coenzyme A; catalysed by Diacylglycerol O-acyltransferase

References:
PMID 3027100, PMID 3755721, PMID 3015943, PMID 1721057, PMID 16682971, PMID 16141072, PMID 9299423, PMID 14656967, PMID 15367102, PMID 11792863, PMID 11138012, PMID 9789033

Pathway: De Novo Triacylglycerol Biosynthesis TG(a-21:0/a-13:0/12:0) (SMP0146391)